778 (emmaatlls/git_repository_emma): Lysine biosynthesis
Organism: an organism or community that the file does not name
4 reactions and 4 genes.
The model file names no subsystems; reactions are grouped by the subsystem or pathway that their identifiers have in BiGG, VMH, KEGG or MetaCyc, so a group may be only a fragment of its pathway.

1. Dihydrodipicolinate reductase (NADH) reversible, EC 1.3.1.26
   2,3-Dihydrodipicolinate + H+ + NADH => NAD+ + 2,3,4,5-Tetrahydrodipicolinate  (cytosol)
   Genes: CMBLPF_00099
   MetaNetX MNXR134417

2. L-2,3,4,5-tetrahydrodipicolinate N2-acetyltransferase, EC 2.3.1.-, 2.3.1.89
   Acetyl-CoA + H2O + 2,3,4,5-Tetrahydrodipicolinate <=> CoA + N-Acetyl-L-2-amino-6-oxopimelate  (cytosol)
   Genes: CMBLPF_04837
   Rhea 13085, 13086; KEGG R04364; MetaNetX MNXR95864

3. E N-acetyl-L,L-diaminopimelate aminotransferase, EC 2.6.1.-
   L-Glutamate + N-Acetyl-L-2-amino-6-oxopimelate <=> 2-Oxoglutarate + N6-Acetyl-LL-2,6-diaminoheptanedioate  (cytosol)
   Genes: CMBLPF_00529
   Rhea 25315, 25316; KEGG R04467; MetaNetX MNXR95434

4. N-acetyl-L,L-diaminopimelate deacetylase, EC 3.5.1.47
   H2O + N6-Acetyl-LL-2,6-diaminoheptanedioate <=> LL-2,6-Diaminoheptanedioate + Acetate  (cytosol)
   Genes: CMBLPF_03421
   Rhea 20405, 20406; KEGG R02733; MetaNetX MNXR97140

Genes: CMBLPF_00529, CMBLPF_03421, CMBLPF_00099, CMBLPF_04837